Cardiolipin Biosynthesis CL(8:0/18:2(9Z,11Z)/21:0/23:0) (SMP0241864)

Organism: Homo sapiens
Category: Metabolite Pathway / Metabolic

Summary:
Cardiolipin (CL) is an important component of the inner mitochondrial membrane where it constitutes about 20% of the total lipid composition. It is essential for the optimal function of numerous enzymes that are involved in mitochondrial energy metabolism (Wikipedia). Cardiolipin biosynthesis occurs mainly in the mitochondria, but there also exists an alternative synthesis route for CDP-diacylglycerol that takes place in the endoplasmic reticulum. This second route may supplement this pathway. All membrane-localized enzymes are coloured dark green in the image. First, dihydroxyacetone phosphate (or glycerone phosphate) from glycolysis is used by the cytosolic enzyme glycerol-3-phosphate dehydrogenase [NAD(+)] to synthesize sn-glycerol 3-phosphate. Second, the mitochondrial outer membrane enzyme glycerol-3-phosphate acyltransferase esterifies an acyl-group to the sn-1 position of sn-glycerol 3-phosphate to form 1-acyl-sn-glycerol 3-phosphate (lysophosphatidic acid or LPA). Third, the enzyme 1-acyl-sn-glycerol-3-phosphate acyltransferase converts LPA into phosphatidic acid (PA or 1,2-diacyl-sn-glycerol 3-phosphate) by esterifying an acyl-group to the sn-2 position of the glycerol backbone. PA is then transferred to the inner mitochondrial membrane to continue cardiolipin synthesis. Fourth, magnesium-dependent phosphatidate cytidylyltransferase catalyzes the conversion of PA into CDP-diacylglycerol. Fifth, CDP-diacylglycerol--glycerol-3-phosphate 3-phosphatidyltransferase synthesizes phosphatidylglycerophosphate (PGP). Sixth, phosphatidylglycerophosphatase and protein-tyrosine phosphatase dephosphorylates PGP to form phosphatidylglycerol (PG). Last, cardiolipin synthase catalyzes the synthesis of cardiolipin by transferring a phosphatidyl group from a second CDP-diacylglycerol to PG. It requires a divalent metal cation cofactor.

Reactions among these elements:
1. Dihydroxyacetone phosphate + NADH => Glycerol 3-phosphate + NAD; enzyme: Glycerol-3-phosphate dehydrogenase [NAD(+)], cytoplasmic (GPD1)
2. Octanoyl-CoA + Glycerol 3-phosphate => Coenzyme A + LysoPA(8:0/0:0); enzyme: Glycerol-3-phosphate acyltransferase (GPAM)

Proteins:
Glycerol-3-phosphate dehydrogenase [NAD(+)], cytoplasmic (GPD1, P21695); 1-Acyl-sn-glycerol-3-phosphate acyltransferase epsilon (AGPAT5, Q9NUQ2); Phosphatidate cytidylyltransferase 2 (CDS2, O95674); CDP-diacylglycerol--glycerol-3-phosphate 3-phosphatidyltransferase, mitochondrial (PGS1, Q32NB8); Phosphatidylglycerophosphatase and protein-tyrosine phosphatase 1 (PTPMT1, Q8WUK0); Cardiolipin synthase (CRLS1, Q9UJA2); Glycerol-3-phosphate acyltransferase

Genes in the diagram:
GPAM

Metabolites:
(9Z,11Z)-Octadecadienoyl-CoA; Coenzyme A; Cytidine monophosphate; Cytidine triphosphate; Dihydroxyacetone phosphate; Glycerol 3-phosphate; Hydrogen Ion; LysoPA(8:0/0:0); NAD; NADH; Octanoyl-CoA; PG(16:0/16:0); Phosphate; Pyrophosphate; Water

References:
PMID 16678169, PMID 21173190, PMID 22409430, PMID 16460752, PMID 24549054, PMID 7772607, PMID 14702039, PMID 17974005